Riboflavin metabolism in an organism or community that the file does not name
Subsystem of W_La_Ca_iIA409_20Z (mkulyashov/20ZR_CS_GSM_model_mSystems), a genome-scale metabolic model of an organism or community that the file does not name. It holds 4 reactions and 4 genes.
The model file names no subsystems; reactions are grouped by the subsystem or pathway that their identifiers have in BiGG, VMH, KEGG or MetaCyc, so a group may be only a fragment of its pathway.

reaction | equation | compartment | EC | gene rule | PMID
GTPCII: gtp cyclohydrolase II | GTP + 3 H2O -> 2,5-diamino-6-(5-phospho-D-ribosylamino)pyrimidin-4(3H)-one + formate + 2 H+ + diphosphate | cytosol | - | G_MEALZ_0717 or G_MEALZ_3560 | -
DHPPDA: diaminohydroxyphosphoribosylaminopyrimidine deaminase | 2,5-diamino-6-(5-phospho-D-ribosylamino)pyrimidin-4(3H)-one + H2O -> 5-amino-6-(5-phospho-D-ribosylamino)uracil + ammonia | cytosol | - | G_MEALZ_0717 | -
DLDLBT: 6,7-dimethyl-8-ribityllumazine synthase | 1-deoxy-L-glycero-tetrulose 4-phosphate + 5-amino-6-(D-ribitylamino)uracil -> 6,7-dimethyl-8-(1-D-ribityl)lumazine + 2 H2O + H+ + phosphate | cytosol | 2.5.1.78, 2.5.1.9 | G_MEALZ_2916 | -
RIBFS: riboflavin synthase | 2 6,7-dimethyl-8-(1-D-ribityl)lumazine + H+ -> 5-amino-6-(D-ribitylamino)uracil + riboflavin | cytosol | 2.5.1.9 | G_MEALZ_2918 | -